Lactobacillus plantarum strain 2003wt genome assembly (Tjmoutinho/Lactobacillus): Glutathione metabolism
Organism: Lactiplantibacillus plantarum
5 reactions and 5 genes.
The model file names no subsystems; reactions are grouped by the subsystem or pathway that their identifiers have in BiGG, VMH, KEGG or MetaCyc, so a group may be only a fragment of its pathway.

1. L-cysteinylglycine dipeptidase, EC 3.4.11.1, 3.4.11.2, 3.4.11.23
   H2O + Cys-Gly <=> Glycine + L-Cysteine  (cytosol)
   Genes: 1590_._550_._peg_._2377 or 1590_._550_._peg_._2974

2. gamma-L-Glutamyl-L-cysteine:glycine ligase (ADP-forming), EC 6.3.2.3
   ATP + Glycine + gamma-Glutamylcysteine => ADP + Phosphate + GSH + H+  (cytosol)
   Genes: 1590_._550_._peg_._375

3. Glutathione:hydrogen-peroxide oxidoreductase, EC 1.11.1.9
   H2O2 + 2 GSH => 2 H2O + Oxidized glutathione  (cytosol)
   Genes: 1590_._550_._peg_._1871 or 1590_._550_._peg_._1871

4. Thiosulfate:thiol sulfurtransferase, EC 2.8.1.3
   2 GSH + H2S2O3 <=> H+ + Sulfite + Oxidized glutathione + H2S  (cytosol)
   Genes: 1590_._550_._peg_._1908

5. L-Glutamate:L-cysteine gamma-ligase (ADP-forming), EC 6.3.2.2
   ATP + L-Glutamate + L-Cysteine => ADP + Phosphate + H+ + gamma-Glutamylcysteine  (cytosol)
   Genes: 1590_._550_._peg_._375

Genes: 1590_._550_._peg_._375, 1590_._550_._peg_._2377, 1590_._550_._peg_._2974, 1590_._550_._peg_._1871, 1590_._550_._peg_._1908